gapseq_com (YunliEricHsieh/IMIC): BIFIDOSHUNT2
Organism: an organism or community that the file does not name
38 reactions and 44 genes.
The model file names no subsystems; reactions are grouped by the subsystem or pathway that their identifiers have in BiGG, VMH, KEGG or MetaCyc, so a group may be only a fragment of its pathway.

1. ATP:pyruvate 2-O-phosphotransferase
   H+-c0 + ADP-c0 + Phosphoenolpyruvate-c0 => Pyruvate-c0 + ATP-c0  (c 8)
   Genes: HLX50_12095

2. ATP:D-glucose 6-phosphotransferase
   D-Glucose-c0 + ATP-c0 => H+-c0 + D-glucose-6-phosphate-c0 + ADP-c0  (c 8)
   Genes: HLX50_12885

3. D-glucose-6-phosphate aldose-ketose-isomerase
   D-glucose-6-phosphate-c0 => D-fructose-6-phosphate-c0  (c 8)
   Genes: HLX50_01315 or HLX50_08790 or HLX50_21035

4. D-glucose-6-phosphate aldose-ketose-isomerase
   D-fructose-6-phosphate-c0 => D-glucose-6-phosphate-c0  (c 8)
   Genes: HLX50_08390

5. alpha-D-Glucose 6-phosphate ketol-isomerase
   D-glucose-6-phosphate-c0 => beta-D-Glucose 6-phosphate-c0  (c 8)
   Genes: HLX50_05355 or HLX50_09775 or HLX50_10420 or HLX50_18945 or HLX50_19225

6. beta-D-Glucose 6-phosphate ketol-isomerase
   beta-D-Glucose 6-phosphate-c0 => D-fructose-6-phosphate-c0  (c 8)
   Genes: HLX50_08110

7. beta-D-Glucose 6-phosphate ketol-isomerase
   D-fructose-6-phosphate-c0 => beta-D-Glucose 6-phosphate-c0  (c 8)
   Genes: HLX50_09790

8. alpha-D-Glucose 6-phosphate ketol-isomerase
   beta-D-Glucose 6-phosphate-c0 => D-glucose-6-phosphate-c0  (c 8)
   Genes: HLX50_04270 or HLX50_22380

9. alpha-D-Glucose 6-phosphate ketol-isomerase
   D-fructose-6-phosphate-c0 => alpha-D-Glucose 6-phosphate-c0  (c 8)
   Genes: HLX50_07270

10. alpha-D-Glucose 6-phosphate ketol-isomerase
   alpha-D-Glucose 6-phosphate-c0 => D-fructose-6-phosphate-c0  (c 8)
   Genes: HLX50_09540 or HLX50_09810

11. GTP:pyruvate 2-O-phosphotransferase
   H+-c0 + GDP-c0 + Phosphoenolpyruvate-c0 => GTP-c0 + Pyruvate-c0  (c 8)

12. CTP:pyruvate 2-O-phosphotransferase
   H+-c0 + CDP-c0 + Phosphoenolpyruvate-c0 => CTP-c0 + Pyruvate-c0  (c 8)
   Genes: HLX50_10420

13. UTP:pyruvate 2-O-phosphotransferase
   H+-c0 + UDP-c0 + Phosphoenolpyruvate-c0 => UTP-c0 + Pyruvate-c0  (c 8)
   Genes: HLX50_05565

14. ITP:pyruvate 2-O-phosphotransferase
   H+-c0 + IDP-c0 + Phosphoenolpyruvate-c0 => ITP-c0 + Pyruvate-c0  (c 8)
   Genes: HLX50_21970

15. dATP:pyruvate 2-O-phosphotransferase
   H+-c0 + Phosphoenolpyruvate-c0 + dADP-c0 => Pyruvate-c0 + dATP-c0  (c 8)
   Genes: HLX50_09280

16. dGTP:pyruvate 2-O-phosphotransferase
   H+-c0 + dGDP-c0 + Phosphoenolpyruvate-c0 => Pyruvate-c0 + dGTP-c0  (c 8)
   Genes: HLX50_21900

17. NTP:pyruvate O2-phosphotransferase
   H+-c0 + Phosphoenolpyruvate-c0 + NDP-c0 => Pyruvate-c0 + NTP-c0  (c 8)
   Genes: HLX50_10965

18. D-glyceraldehyde-3-phosphate:NAD+ oxidoreductase (phosphorylating)
   H+-c0 + NADH-c0 + 1,3-Bisphospho-D-glycerate-c0 => Glyceraldehyde3-phosphate-c0 + NAD-c0 + Phosphate-c0  (c 8)
   Genes: HLX50_11865

19. D-glyceraldehyde-3-phosphate:NAD+ oxidoreductase (phosphorylating)
   Glyceraldehyde3-phosphate-c0 + NAD-c0 + Phosphate-c0 => H+-c0 + NADH-c0 + 1,3-Bisphospho-D-glycerate-c0  (c 8)
   Genes: HLX50_07235

20. ATP:3-phospho-D-glycerate 1-phosphotransferase
   1,3-Bisphospho-D-glycerate-c0 + ADP-c0 => ATP-c0 + 3-Phosphoglycerate-c0  (c 8)
   Genes: HLX50_07235

21. ATP:acetate phosphotransferase
   Acetate-c0 + ATP-c0 => Acetylphosphate-c0 + ADP-c0  (c 8)
   Genes: HLX50_07990 or HLX50_22230

22. ATP:acetate phosphotransferase
   Acetylphosphate-c0 + ADP-c0 => Acetate-c0 + ATP-c0  (c 8)
   Genes: HLX50_11865

23. ATP:3-phospho-D-glycerate 1-phosphotransferase
   ATP-c0 + 3-Phosphoglycerate-c0 => 1,3-Bisphospho-D-glycerate-c0 + ADP-c0  (c 8)
   Genes: HLX50_05355 or HLX50_09775 or HLX50_10420 or HLX50_18945 or HLX50_19225

24. ATP:beta-D-glucose 6-phosphotransferase
   beta-D-Glucose-c0 + ATP-c0 => H+-c0 + beta-D-Glucose 6-phosphate-c0 + ADP-c0  (c 8)
   Genes: HLX50_04480

25. ATP:alpha-D-glucose 6-phosphotransferase
   alpha-D-Glucose-c0 + ATP-c0 => H+-c0 + alpha-D-Glucose 6-phosphate-c0 + ADP-c0  (c 8)
   Genes: HLX50_09170

26. 2-Phospho-D-glycerate 2,3-phosphomutase
   3-Phosphoglycerate-c0 => 2-Phospho-D-glycerate-c0  (c 8)
   Genes: HLX50_07790

27. 2-phospho-D-glycerate hydro-lyase (phosphoenolpyruvate-forming)
   2-Phospho-D-glycerate-c0 => Phosphoenolpyruvate-c0 + H2O-c0  (c 8)
   Genes: HLX50_07105 or HLX50_07185 or HLX50_07970 or HLX50_16125 or HLX50_19530 or HLX50_20155 or HLX50_22685 or HLX50_23205

28. 2-phospho-D-glycerate hydro-lyase (phosphoenolpyruvate-forming)
   Phosphoenolpyruvate-c0 + H2O-c0 => 2-Phospho-D-glycerate-c0  (c 8)
   Genes: HLX50_21315

29. 2-Phospho-D-glycerate 2,3-phosphomutase
   2-Phospho-D-glycerate-c0 => 3-Phosphoglycerate-c0  (c 8)
   Genes: HLX50_19700

30. 2,3-bisphospho-D-glycerate 2-phosphohydrolase
   DPG-c0 + H2O-c0 => 2 H+-c0 + 3-Phosphoglycerate-c0 + Phosphate-c0  (c 8)
   Genes: HLX50_19700

31. 3-Phospho-D-erythronate hydro-lyase
   Phosphoenol-4-deoxy-3-tetrulosonate-c0 + H2O-c0 => 3-Phospho-D-erythronate-c0  (c 8)

32. 3-Phospho-D-erythronate hydro-lyase
   3-Phospho-D-erythronate-c0 => Phosphoenol-4-deoxy-3-tetrulosonate-c0 + H2O-c0  (c 8)
   Genes: HLX50_11745

33. D-ribose-5-phosphate aldose-ketose-isomerase
   ribose-5-phosphate-c0 => D-Ribulose5-phosphate-c0  (c 8)
   Genes: HLX50_07895 or HLX50_19220

34. D-Ribulose-5-phosphate 3-epimerase
   D-Ribulose5-phosphate-c0 => D-Xylulose5-phosphate-c0  (c 8)
   Genes: HLX50_05355 or HLX50_09775 or HLX50_10420 or HLX50_18945 or HLX50_19225

35. D-Ribulose-5-phosphate 3-epimerase
   D-Xylulose5-phosphate-c0 => D-Ribulose5-phosphate-c0  (c 8)
   Genes: HLX50_05355 or HLX50_09775 or HLX50_10420 or HLX50_18945 or HLX50_19225

36. D-ribose-5-phosphate aldose-ketose-isomerase
   D-Ribulose5-phosphate-c0 => ribose-5-phosphate-c0  (c 8)
   Genes: HLX50_05355 or HLX50_09775 or HLX50_10420 or HLX50_18945 or HLX50_19225

37. Ribulose Phosphate 3 Epimerase
   L-ribulose-5-phosphate-c0 => L-Xylulose 5-phosphate-c0  (c 8)
   Genes: HLX50_02025

38. Ribulose Phosphate 3 Epimerase
   L-Xylulose 5-phosphate-c0 => L-ribulose-5-phosphate-c0  (c 8)